One subsystem of filtered-Reactions.tbl (DriesClose/Validation-PaRMMoSaHN), a genome-scale metabolic model of an organism or community that the file does not name: 3 reactions and 3 genes.

reaction | equation | compartment | EC | gene rule | PMID
N-Acetyl-D-glucosamine-6-phosphate amidohydrolase | H2O + N-Acetyl-D-glucosamine 6-phosphate → Acetate + D-Glucosamine phosphate | cytosol | 3.5.1.25, 3.5.1.80 | BCPNCO_01080 | -
N-Acetyl-D-galactosamine 6-phosphate amidohydrolase | H2O + N-Acetyl-D-galactosamine 6-phosphate ⇌ Acetate + D-Galactosamine 6-phosphate | cytosol | 3.5.1.25, 3.5.1.80 | BCPNCO_01080 | -
ATP:D-tagatose-6-phosphate 1-phosphotransferase | ATP + D-Tagatose 6-phosphate → H+ + ADP + D-Tagatose 1,6-biphosphate | cytosol | 2.7.1.11 | BCPNCO_01315 or BCPNCO_02825 | -

Subsystem: D-galactosamine and N-acetyl-D-galactosamine degradation